Glutathione metabolism in Blautia torques ERR2230088
Subsystem of AGORA2 Blautia torques ERR2230088, a genome-scale metabolic model of Blautia torques ERR2230088, version 2.01. It holds 4 reactions and 2 genes.

- L-cysteinylglycine + Water => L-cysteine + Glycine in the cytosol. Alanyl Aminopeptidase (Cys-Gly) (EC 3.4.11.1, 3.4.11.2, 3.4.11.23, 3.4.13.-, 3.4.13.18), encoded by ERR2230088.contigs.RAST.CDS.494 or ERR2230088.contigs.RAST.CDS.914. Rhea 28786; KEGG R00899; MetaNetX MNXR95828.
- ATP + L-cysteine + L-glutamate => ADP + gamma-L-Glutamyl-L-cysteine + proton + hydrogenphosphate in the cytosol. Gamma-Glutamylcysteine Synthetase (EC 6.3.2.2), no gene assigned. Rhea 13288; KEGG R00894; MetaNetX MNXR100074.
- ATP + gamma-L-Glutamyl-L-cysteine + Glycine => ADP + Reduced glutathione + proton + hydrogenphosphate in the cytosol. Glutathione Synthetase (EC 6.3.2.3), no gene assigned. Rhea 13560; KEGG R00497; MetaNetX MNXR100450.
- L-cysteinylglycine + L-glutamate => Reduced glutathione + Water in the cytosol. Gamma-glutamyltransferase (EC 2.3.2.2), no gene assigned. MetaNetX MNXR31648.

Genes: ERR2230088.contigs.RAST.CDS.494, ERR2230088.contigs.RAST.CDS.914